Sulfur relay system - Erwinia pyrifoliae Ep1/96
KEGG pathway epy04122
Organism: Erwinia pyrifoliae Ep1/96 (Prokaryotes > Bacteria > Enterobacteria > Erwinia)
Genes are placed on KEGG's reference pathway by orthology. The organism may not use every step.
Class: Genetic Information Processing > Folding, sorting and degradation

Interactions and regulation (reference wiring, genes placed by orthology)
  iscS activates sseA.
  iscS activates tusA.
  tusA activates tusD.
  tusD activates tusC and tusE.
  tusE activates trmU by binding.
  moaD binds moeB/thiF.
  moaD activates moaE.
  iscS activates moeB/thiF.
  tusB activates tusC.
  iscS activates thiI.

Genes
  trmU (EpC_20910): tRNA (5-methylaminomethyl-2-thiouridylate)-methyltransferase [K00566; EC 2.8.1.13]
  sseA (EpC_10410): 3-mercaptopyruvate:cyanide sulfurtransferase [K01011; EC 2.8.1.1, 2.8.1.2]
  thiI (EpC_26390): Thiamine biosynthesis protein ThiI [K03151; EC 2.8.1.4]
  thiS (EpC_pEp360120): sulfur carrier protein [K03154]
  moaE (EpC_23870): Molybdopterin-converting factor subunit 2 [K03635; EC 2.8.1.12]
  moaD (EpC_23880): sulfur-carrier protein [K03636]
  moaC (EpC_23890): Molybdopterin cofactor biosynthesis protein [K03637; EC 4.6.1.17]
  moaB (EpC_23900): Molybdopterin biosynthesis [K03638; EC 2.7.7.75]
  moaA (EpC_23910): Molybdenum cofactor biosynthesis protein A [K03639; EC 4.1.99.22]
  mog (EpC_06910): Molybdopterin biosynthesis mog protein [K03831; EC 2.7.7.75]
  tusA (EpC_34940): tRNA 2-thiouridine synthesizing protein A [K04085; EC 2.8.1.-]
  iscS (EpC_10290): Cysteine desulfurase (NifS protein homolog) [K04487; EC 2.8.1.7]
  tusD (EpC_33820): tRNA 2-thiouridine synthesizing protein D [K07235; EC 2.8.1.-]
  tusC (EpC_33810): tRNA 2-thiouridine synthesizing protein C [K07236]
  tusB (EpC_33800): tRNA 2-thiouridine synthesizing protein B [K07237]
  tusE (EpC_22240): tRNA 2-thiouridine synthesizing protein E [K11179; EC 2.8.1.-]
  moeB (EpC_23260): Molybdopterin biosynthesis protein [K21029; EC 2.7.7.80]
  thiF (EpC_pEp360140): Thiamine biosynthesis protein ThiF [K21147; EC 2.7.7.80, 2.7.7.-, 2.8.1.11, 2.8.1.-]
